Benzoate degradation - Brucella suis bv. 2 Bs364CITA
KEGG pathway bsuc00362
Organism: Brucella suis bv. 2 Bs364CITA (Prokaryotes > Bacteria > Alphaproteobacteria > Brucella)
Projected from a reference pathway through KEGG orthologs, so not all of it need apply to this organism.
Class: Metabolism > Xenobiotics biodegradation and metabolism

Reactions
- Cyclohexane-1-carboxylate => trans-4-Hydroxycyclohexanecarboxylate. Cyclohexane-1-carboxylate + 2 Reduced ferredoxin + Oxygen + 2 H+ <=> trans-4-Hydroxycyclohexanecarboxylate + 2 Oxidized ferredoxin + H2O (R13327, EC 1.14.15.40). Catalysed by 3-phenylpropionate/trans-cinnamate dioxygenase ferredoxin reductase component: BSSP2_II0681; ferredoxin, 2Fe-2S: BSSP2_I1041.
- Catechol => 2-Hydroxymuconate semialdehyde. Catechol + Oxygen <=> 2-Hydroxymuconate semialdehyde (R00816, EC 1.13.11.2). Catalysed by catechol 2,3-dioxygenase: BSSP2_I0856.
- 3-Hydroxypimeloyl-CoA => 3-Oxopimeloyl-CoA. 3-Hydroxypimeloyl-CoA + NAD+ <=> 3-Oxopimeloyl-CoA + NADH + H+ (R05305, EC 1.1.1.35). Catalysed by 3-hydroxyacyl-CoA dehydrogenase / enoyl-CoA hydratase / 3-hydroxybutyryl-CoA epimerase: BSSP2_II0745.
- Glutaryl-CoA => Crotonoyl-CoA. Glutaryl-CoA + Electron-transferring flavoprotein <=> Crotonoyl-CoA + Reduced electron-transferring flavoprotein + CO2 (R02488, EC 1.3.8.6). Catalysed by glutaryl-CoA dehydrogenase: BSSP2_I1106.
- Crotonoyl-CoA => (S)-3-Hydroxybutanoyl-CoA. (S)-3-Hydroxybutanoyl-CoA <=> Crotonoyl-CoA + H2O (R03026, EC 4.2.1.17). Catalysed by enoyl-CoA hydratase: BSSP2_I1989, BSSP2_II0188, BSSP2_II1051; 3-hydroxyacyl-CoA dehydrogenase / enoyl-CoA hydratase / 3-hydroxybutyryl-CoA epimerase: BSSP2_II0745.
- (S)-3-Hydroxybutanoyl-CoA => Acetoacetyl-CoA. (S)-3-Hydroxybutanoyl-CoA + NADP+ <=> Acetoacetyl-CoA + NADPH + H+ (R01976, EC 1.1.1.157). Catalysed by 3-hydroxybutyryl-CoA dehydrogenase: hbd (BSSP2_I1775), BSSP2_II0189, BSSP2_II1050.
- Acetoacetyl-CoA => Acetyl-CoA. 2 Acetyl-CoA <=> CoA + Acetoacetyl-CoA (R00238, EC 2.3.1.9). Catalysed by acetyl-CoA C-acetyltransferase: BSSP2_II0411, BSSP2_II0746, phbA-1 (BSSP2_II1215).
- 3-Sulfocatechol => 2-Hydroxymuconate. 3-Sulfocatechol + Oxygen + H2O <=> 2-Hydroxymuconate + Sulfite (R07795, EC 1.13.11.2). Catalysed by catechol 2,3-dioxygenase: BSSP2_I0856.

Compounds on the reference map, across all species
Pyruvate; Acetyl-CoA; Oxaloacetate; Acetaldehyde; Catechol; Succinyl-CoA; Phenol; 4-Hydroxybenzoate; Benzoate; 2,3-Dihydroxybenzoate; 3,4-Dihydroxybenzoate; Acetoacetyl-CoA; Benzoyl-CoA; Glutaryl-CoA; Hydroquinone; 3-Hydroxybenzoate; 2-Hydroxy-2,4-pentadienoate; 2,5-Dihydroxybenzoate; 2-Hydroxymuconate semialdehyde; 3-Oxoadipate; Crotonoyl-CoA; Pimeloyl-CoA; (S)-3-Hydroxybutanoyl-CoA; 3-Carboxy-cis,cis-muconate; 2-Carboxy-2,5-dihydro-5-oxofuran-2-acetate; Benzene; Resorcinol; 2-Maleylacetate; 3-Oxoadipyl-CoA; Glutaconyl-1-CoA; cis,cis-Muconate; 2-Hydroxymuconate; 4-Methoxybenzoate; Benzene-1,2,4-triol; 4-Hydroxybenzoyl-CoA; gamma-Oxalocrotonate; 2-Oxo-2,3-dihydrofuran-5-acetate; 4-Hydroxy-2-oxopentanoate; 2-Pyrone-4,6-dicarboxylate; 3-Hydroxy-cis,cis-muconate; 4-Oxocyclohexanecarboxylate; cis-1,2-Dihydrobenzene-1,2-diol; 4-Carboxy-4-hydroxy-2-oxoadipate; (1E,3E)-4-Hydroxybuta-1,3-diene-1,2,4-tricarboxylate; trans-4-Hydroxycyclohexanecarboxylate; (1E)-4-Oxobut-1-ene-1,2,4-tricarboxylate; 3-Carboxy-2-hydroxymuconate semialdehyde; 4-Carboxy-2-hydroxymuconate semialdehyde; 3-Carboxy-2,5-dihydro-5-oxofuran-2-acetate; 2-Hydroxy-2-hydropyrone-4,6-dicarboxylate; Parapyruvate; 4-Methylene-2-oxoglutarate; (1R,6S)-1,6-Dihydroxycyclohexa-2,4-diene-1-carboxylate; Cyclohexa-1,5-diene-1-carbonyl-CoA; 2-Aminobenzenesulfonate; 3-Sulfocatechol; 3-Hydroxypimeloyl-CoA; 3-Oxopimeloyl-CoA; 6-Carboxyhex-2-enoyl-CoA; 6-Hydroxycyclohex-1-ene-1-carbonyl-CoA; Cyclohexa-2,5-diene-1-carbonyl-CoA; Cyclohexa-1,4-diene-1-carbonyl-CoA; Cyclohex-1-ene-1-carbonyl-CoA; 2-Hydroxycyclohexane-1-carbonyl-CoA; 2-Oxocyclohexane-1-carbonyl-CoA; 6-Oxocyclohex-1-ene-1-carbonyl-CoA; Cyclohexane-1-carboxylate; Cyclohexane-1-carbonyl-CoA; 5-Carboxy-2-pentenoyl-CoA; (S)-5-Oxo-2,5-dihydrofuran-2-acetate; 3,4-Didehydroadipyl-CoA; 3,4-Didehydroadipyl-CoA semialdehyde; 2,3-Epoxy-2,3-dihydrobenzoyl-CoA; 2,6-Dihydroxybenzoate; cis-4-Hydroxycyclohexane-1-carboxylate; 4-Oxocyclohex-2-ene-1-carboxylate; 4-Oxocyclohex-2,5-dienecarboxylate

Related pathways
- Glycolysis / Gluconeogenesis; Citrate cycle (TCA cycle); Tyrosine metabolism; Phenylalanine metabolism; Chlorocyclohexane and chlorobenzene degradation; Aminobenzoate degradation; Folate biosynthesis
